A KEGG organism pathway
Organism: Thermomicrobium roseum (Prokaryotes > Bacteria > Thermomicrobiota > Thermomicrobium)
Projected from a reference pathway through KEGG orthologs, so not all of it need apply to this organism.
Only part of this genome's gene assignments is listed here. (part 1 of 6)

## Reaction sequence 1
(1) Acetyl-[acyl-carrier protein] + Malonyl-[acyl-carrier protein] <=> Acetoacetyl-[acp]. Acetyl-[acyl-carrier protein] + Malonyl-[acyl-carrier protein] <=> Acetoacetyl-[acp] + CO2 + Acyl-carrier protein (R04355, EC 2.3.1.179). Catalysed by 3-oxoacyl-[acyl-carrier-protein] synthase II: trd_0527, trd_0797, fabF (trd_A0447).
(2) Acetoacetyl-[acp] <=> (3R)-3-Hydroxybutanoyl-[acyl-carrier protein]. (3R)-3-Hydroxybutanoyl-[acyl-carrier protein] + NADP+ <=> Acetoacetyl-[acp] + NADPH + H+ (R04533, EC 1.1.1.100). Catalysed by 3-oxoacyl-[acyl-carrier protein] reductase: trd_0297, trd_0298, fabG (trd_1621), trd_A0087, trd_A0229, trd_A0230, trd_A0932.
(3) (3R)-3-Hydroxybutanoyl-[acyl-carrier protein] <=> But-2-enoyl-[acyl-carrier protein]. (3R)-3-Hydroxybutanoyl-[acyl-carrier protein] <=> But-2-enoyl-[acyl-carrier protein] + H2O (R04428, EC 4.2.1.59). Catalysed by 3-hydroxyacyl-[acyl-carrier-protein] dehydratase: fabZ (trd_0661).
(4) But-2-enoyl-[acyl-carrier protein] <=> Butyryl-[acp]. Butyryl-[acp] + NADP+ <=> But-2-enoyl-[acyl-carrier protein] + NADPH + H+ (R04430, EC 1.3.1.104). Catalysed by enoyl-[acyl-carrier protein] reductase III: trd_0268.
(5) Butyryl-[acp] + Malonyl-[acyl-carrier protein] <=> 3-Oxohexanoyl-[acp]. Butyryl-[acp] + Malonyl-[acyl-carrier protein] <=> 3-Oxohexanoyl-[acp] + CO2 + Acyl-carrier protein (R04952, EC 2.3.1.179). Catalysed by 3-oxoacyl-[acyl-carrier-protein] synthase II: trd_0527, trd_0797, fabF.
(6) 3-Oxohexanoyl-[acp] <=> (3R)-3-Hydroxyhexanoyl-[acyl-carrier protein]. (3R)-3-Hydroxyhexanoyl-[acyl-carrier protein] + NADP+ <=> 3-Oxohexanoyl-[acp] + NADPH + H+ (R04953, EC 1.1.1.100). Catalysed by 3-oxoacyl-[acyl-carrier protein] reductase: trd_0297, trd_0298, fabG, trd_A0087, trd_A0229, trd_A0230, trd_A0932.
(7) (3R)-3-Hydroxyhexanoyl-[acyl-carrier protein] <=> trans-Hex-2-enoyl-[acp]. (3R)-3-Hydroxyhexanoyl-[acyl-carrier protein] <=> trans-Hex-2-enoyl-[acp] + H2O (R04954, EC 4.2.1.59). Catalysed by 3-hydroxyacyl-[acyl-carrier-protein] dehydratase: fabZ.
(8) trans-Hex-2-enoyl-[acp] <=> Hexanoyl-[acp]. Hexanoyl-[acp] + NADP+ <=> trans-Hex-2-enoyl-[acp] + NADPH + H+ (R04956, EC 1.3.1.104). Catalysed by enoyl-[acyl-carrier protein] reductase III: trd_0268.
(9) Hexanoyl-[acp] + Malonyl-[acyl-carrier protein] <=> 3-Oxooctanoyl-[acp]. Hexanoyl-[acp] + Malonyl-[acyl-carrier protein] <=> 3-Oxooctanoyl-[acp] + CO2 + Acyl-carrier protein (R04957, EC 2.3.1.179). Catalysed by 3-oxoacyl-[acyl-carrier-protein] synthase II: trd_0527, trd_0797, fabF.
(10) 3-Oxooctanoyl-[acp] <=> (3R)-3-Hydroxyoctanoyl-[acyl-carrier protein]. (3R)-3-Hydroxyoctanoyl-[acyl-carrier protein] + NADP+ <=> 3-Oxooctanoyl-[acp] + NADPH + H+ (R04536, EC 1.1.1.100). Catalysed by 3-oxoacyl-[acyl-carrier protein] reductase: trd_0297, trd_0298, fabG, trd_A0087, trd_A0229, trd_A0230, trd_A0932.
(11) (3R)-3-Hydroxyoctanoyl-[acyl-carrier protein] <=> trans-Oct-2-enoyl-[acp]. (3R)-3-Hydroxyoctanoyl-[acyl-carrier protein] <=> trans-Oct-2-enoyl-[acp] + H2O (R04537, EC 4.2.1.59). Catalysed by 3-hydroxyacyl-[acyl-carrier-protein] dehydratase: fabZ.
(12) trans-Oct-2-enoyl-[acp] <=> Octanoyl-[acp]. Octanoyl-[acp] + NADP+ <=> trans-Oct-2-enoyl-[acp] + NADPH + H+ (R04959, EC 1.3.1.104). Catalysed by enoyl-[acyl-carrier protein] reductase III: trd_0268.
(13) Octanoyl-[acp] + Malonyl-[acyl-carrier protein] <=> 3-Oxodecanoyl-[acp]. Octanoyl-[acp] + Malonyl-[acyl-carrier protein] <=> 3-Oxodecanoyl-[acp] + CO2 + Acyl-carrier protein (R04960, EC 2.3.1.179). Catalysed by 3-oxoacyl-[acyl-carrier-protein] synthase II: trd_0527, trd_0797, fabF.
(14) 3-Oxodecanoyl-[acp] <=> (3R)-3-Hydroxydecanoyl-[acyl-carrier protein]. (3R)-3-Hydroxydecanoyl-[acyl-carrier protein] + NADP+ <=> 3-Oxodecanoyl-[acp] + NADPH (R04534, EC 1.1.1.100). Catalysed by 3-oxoacyl-[acyl-carrier protein] reductase: trd_0297, trd_0298, fabG, trd_A0087, trd_A0229, trd_A0230, trd_A0932.
(15) (3R)-3-Hydroxydecanoyl-[acyl-carrier protein] <=> trans-Dec-2-enoyl-[acp]. (3R)-3-Hydroxydecanoyl-[acyl-carrier protein] <=> trans-Dec-2-enoyl-[acp] + H2O (R04535, EC 4.2.1.59). Catalysed by 3-hydroxyacyl-[acyl-carrier-protein] dehydratase: fabZ.
(16) trans-Dec-2-enoyl-[acp] <=> Decanoyl-[acp]. Decanoyl-[acp] + NADP+ <=> trans-Dec-2-enoyl-[acp] + NADPH + H+ (R04962, EC 1.3.1.104). Catalysed by enoyl-[acyl-carrier protein] reductase III: trd_0268.
(17) Decanoyl-[acp] + Malonyl-[acyl-carrier protein] <=> 3-Oxododecanoyl-[acp]. Decanoyl-[acp] + Malonyl-[acyl-carrier protein] <=> 3-Oxododecanoyl-[acp] + CO2 + Acyl-carrier protein (R04963, EC 2.3.1.179). Catalysed by 3-oxoacyl-[acyl-carrier-protein] synthase II: trd_0527, trd_0797, fabF.
(18) 3-Oxododecanoyl-[acp] <=> (3R)-3-Hydroxydodecanoyl-[acyl-carrier protein]. (3R)-3-Hydroxydodecanoyl-[acyl-carrier protein] + NADP+ <=> 3-Oxododecanoyl-[acp] + NADPH + H+ (R04964, EC 1.1.1.100). Catalysed by 3-oxoacyl-[acyl-carrier protein] reductase: trd_0297, trd_0298, fabG, trd_A0087, trd_A0229, trd_A0230, trd_A0932.
(19) (3R)-3-Hydroxydodecanoyl-[acyl-carrier protein] <=> trans-Dodec-2-enoyl-[acp]. (3R)-3-Hydroxydodecanoyl-[acyl-carrier protein] <=> trans-Dodec-2-enoyl-[acp] + H2O (R04965, EC 4.2.1.59). Catalysed by 3-hydroxyacyl-[acyl-carrier-protein] dehydratase: fabZ.
(20) trans-Dodec-2-enoyl-[acp] <=> Dodecanoyl-[acyl-carrier protein]. Dodecanoyl-[acyl-carrier protein] + NADP+ <=> trans-Dodec-2-enoyl-[acp] + NADPH + H+ (R04725, EC 1.3.1.104). Catalysed by enoyl-[acyl-carrier protein] reductase III: trd_0268.
(21) Dodecanoyl-[acyl-carrier protein] + Malonyl-[acyl-carrier protein] <=> 3-Oxotetradecanoyl-[acp]. Dodecanoyl-[acyl-carrier protein] + Malonyl-[acyl-carrier protein] <=> 3-Oxotetradecanoyl-[acp] + CO2 + Acyl-carrier protein (R04726, EC 2.3.1.179). Catalysed by 3-oxoacyl-[acyl-carrier-protein] synthase II: trd_0527, trd_0797, fabF.
(22) 3-Oxotetradecanoyl-[acp] <=> (3R)-3-Hydroxytetradecanoyl-[acyl-carrier protein]. (3R)-3-Hydroxytetradecanoyl-[acyl-carrier protein] + NADP+ <=> 3-Oxotetradecanoyl-[acp] + NADPH + H+ (R04566, EC 1.1.1.100). Catalysed by 3-oxoacyl-[acyl-carrier protein] reductase: trd_0297, trd_0298, fabG, trd_A0087, trd_A0229, trd_A0230, trd_A0932.
(23) (3R)-3-Hydroxytetradecanoyl-[acyl-carrier protein] <=> trans-Tetradec-2-enoyl-[acp]. (3R)-3-Hydroxytetradecanoyl-[acyl-carrier protein] <=> trans-Tetradec-2-enoyl-[acp] + H2O (R04568, EC 4.2.1.59). Catalysed by 3-hydroxyacyl-[acyl-carrier-protein] dehydratase: fabZ.
(24) trans-Tetradec-2-enoyl-[acp] <=> Tetradecanoyl-[acp]. Tetradecanoyl-[acp] + NADP+ <=> trans-Tetradec-2-enoyl-[acp] + NADPH + H+ (R04967, EC 1.3.1.104). Catalysed by enoyl-[acyl-carrier protein] reductase III: trd_0268.
(25) Tetradecanoyl-[acp] + Malonyl-[acyl-carrier protein] <=> 3-Oxohexadecanoyl-[acp]. Tetradecanoyl-[acp] + Malonyl-[acyl-carrier protein] <=> 3-Oxohexadecanoyl-[acp] + CO2 + Acyl-carrier protein (R04968, EC 2.3.1.179). Catalysed by 3-oxoacyl-[acyl-carrier-protein] synthase II: trd_0527, trd_0797, fabF.
(26) 3-Oxohexadecanoyl-[acp] <=> (3R)-3-Hydroxypalmitoyl-[acyl-carrier protein]. (3R)-3-Hydroxypalmitoyl-[acyl-carrier protein] + NADP+ <=> 3-Oxohexadecanoyl-[acp] + NADPH + H+ (R04543, EC 1.1.1.100). Catalysed by 3-oxoacyl-[acyl-carrier protein] reductase: trd_0297, trd_0298, fabG, trd_A0087, trd_A0229, trd_A0230, trd_A0932.
(27) (3R)-3-Hydroxypalmitoyl-[acyl-carrier protein] <=> trans-Hexadec-2-enoyl-[acp]. (3R)-3-Hydroxypalmitoyl-[acyl-carrier protein] <=> trans-Hexadec-2-enoyl-[acp] + H2O (R04544, EC 4.2.1.59). Catalysed by 3-hydroxyacyl-[acyl-carrier-protein] dehydratase: fabZ.
(28) trans-Hexadec-2-enoyl-[acp] <=> Hexadecanoyl-[acp]. Hexadecanoyl-[acp] + NADP+ <=> trans-Hexadec-2-enoyl-[acp] + NADPH + H+ (R04970, EC 1.3.1.104). Catalysed by enoyl-[acyl-carrier protein] reductase III: trd_0268.

## Reaction sequence 2
(1) beta-D-Glucose 6-phosphate <=> D-Glucono-1,5-lactone 6-phosphate. beta-D-Glucose 6-phosphate + NADP+ <=> D-Glucono-1,5-lactone 6-phosphate + NADPH + H+ (R02736, EC 1.1.1.363, 1.1.1.49). Catalysed by glucose-6-phosphate 1-dehydrogenase: zwf (trd_1143). Alternatively: beta-D-Glucose 6-phosphate + NAD+ <=> D-Glucono-1,5-lactone 6-phosphate + NADH + H+ (R10907, EC 1.1.1.363, 1.1.1.388). Catalysed by glucose-6-phosphate 1-dehydrogenase: zwf; NAD+ dependent glucose-6-phosphate dehydrogenase: trd_1948.
(2) D-Glucono-1,5-lactone 6-phosphate <=> 6-Phospho-D-gluconate. D-Glucono-1,5-lactone 6-phosphate + H2O <=> 6-Phospho-D-gluconate (R02035, EC 3.1.1.31). Catalysed by 6-phosphogluconolactonase: pgl (trd_1146).
(3) 6-Phospho-D-gluconate <=> D-Ribulose 5-phosphate. 6-Phospho-D-gluconate + NADP+ <=> D-Ribulose 5-phosphate + CO2 + NADPH + H+ (R01528, EC 1.1.1.44). Catalysed by 6-phosphogluconate dehydrogenase: gnd (trd_1142). Alternatively: 6-Phospho-D-gluconate + NAD+ <=> D-Ribulose 5-phosphate + CO2 + NADH + H+ (R10221, EC 1.1.1.343). Catalysed by 6-phosphogluconate dehydrogenase: gnd.
(4) D-Ribulose 5-phosphate <=> D-Xylulose 5-phosphate (R01529, EC 5.1.3.1). Catalysed by ribulose-phosphate 3-epimerase: rpe (trd_0613).
(5) From the product of step 3: D-Ribulose 5-phosphate <=> D-Ribose 5-phosphate. D-Ribose 5-phosphate <=> D-Ribulose 5-phosphate (R01056, EC 5.3.1.6). Catalysed by ribose 5-phosphate isomerase A: rpiA (trd_0478).
(6) D-Ribose 5-phosphate + D-Xylulose 5-phosphate <=> Sedoheptulose 7-phosphate + D-Glyceraldehyde 3-phosphate. Sedoheptulose 7-phosphate + D-Glyceraldehyde 3-phosphate <=> D-Ribose 5-phosphate + D-Xylulose 5-phosphate (R01641, EC 2.2.1.1). Catalysed by transketolase: trd_0476, trd_0477.
(7) Sedoheptulose 7-phosphate + D-Glyceraldehyde 3-phosphate <=> D-Erythrose 4-phosphate + D-Fructose 6-phosphate (R08575, EC 2.2.1.2). Catalysed by transaldolase / glucose-6-phosphate isomerase: trd_1141.
(8) D-Erythrose 4-phosphate + D-Xylulose 5-phosphate <=> D-Fructose 6-phosphate + D-Glyceraldehyde 3-phosphate. D-Fructose 6-phosphate + D-Glyceraldehyde 3-phosphate <=> D-Erythrose 4-phosphate + D-Xylulose 5-phosphate (R01067, EC 2.2.1.1). Catalysed by transketolase: trd_0476, trd_0477.
(9) D-Fructose 6-phosphate <=> alpha-D-Glucose 6-phosphate. alpha-D-Glucose 6-phosphate <=> D-Fructose 6-phosphate (R13199, EC 5.3.1.9). Catalysed by transaldolase / glucose-6-phosphate isomerase: trd_1141.
(10) alpha-D-Glucose 6-phosphate <=> beta-D-Glucose 6-phosphate (R02739, EC 5.3.1.9). Catalysed by transaldolase / glucose-6-phosphate isomerase: trd_1141.

## Reaction sequence 3
(1) Pyruvate <=> (S)-2-Acetolactate. (S)-2-Acetolactate + CO2 <=> 2 Pyruvate (R00226, EC 2.2.1.6). Catalysed by acetolactate synthase I/II/III large subunit: trd_0559, ilvB (trd_0627), trd_0821, trd_A0158, trd_A0328, trd_A0806; acetolactate synthase I/III small subunit: ilvN (trd_0626).
(2) (S)-2-Acetolactate <=> 3-Hydroxy-3-methyl-2-oxobutanoic acid (R05071, EC 1.1.1.86). Catalysed by ketol-acid reductoisomerase: ilvC (trd_0625).
(3) 3-Hydroxy-3-methyl-2-oxobutanoic acid => (R)-2,3-Dihydroxy-3-methylbutanoate. (R)-2,3-Dihydroxy-3-methylbutanoate + NADP+ <=> 3-Hydroxy-3-methyl-2-oxobutanoic acid + NADPH + H+ (R04440, EC 1.1.1.86). Catalysed by ketol-acid reductoisomerase: ilvC.
- Alternative to steps 2-3: (S)-2-Acetolactate => (R)-2,3-Dihydroxy-3-methylbutanoate. (R)-2,3-Dihydroxy-3-methylbutanoate + NADP+ <=> (S)-2-Acetolactate + NADPH + H+ (R04439, EC 1.1.1.86). Catalysed by ketol-acid reductoisomerase: ilvC.
(4) (R)-2,3-Dihydroxy-3-methylbutanoate <=> 3-Methyl-2-oxobutanoic acid. (R)-2,3-Dihydroxy-3-methylbutanoate <=> 3-Methyl-2-oxobutanoic acid + H2O (R04441, EC 4.2.1.9). Catalysed by dihydroxy-acid dehydratase: ilvD (trd_0644).
(5) 3-Methyl-2-oxobutanoic acid <=> L-Valine. L-Valine + 2-Oxoglutarate <=> 3-Methyl-2-oxobutanoic acid + L-Glutamate (R01214, EC 2.6.1.42). Catalysed by branched-chain amino acid aminotransferase: ilvE (trd_1610), ilvE (trd_1627).
(6) New starting compound: 2-Oxobutanoate <=> (S)-2-Aceto-2-hydroxybutanoate. Pyruvate + 2-Oxobutanoate <=> (S)-2-Aceto-2-hydroxybutanoate + CO2 (R08648, EC 2.2.1.6). Catalysed by acetolactate synthase I/II/III large subunit: trd_0559, ilvB, trd_0821, trd_A0158, trd_A0328, trd_A0806; acetolactate synthase I/III small subunit: ilvN.
(7) (S)-2-Aceto-2-hydroxybutanoate <=> (R)-3-Hydroxy-3-methyl-2-oxopentanoate (R05069, EC 1.1.1.86). Catalysed by ketol-acid reductoisomerase: ilvC.
(8) (R)-3-Hydroxy-3-methyl-2-oxopentanoate => (R)-2,3-Dihydroxy-3-methylpentanoate. (R)-2,3-Dihydroxy-3-methylpentanoate + NADP+ <=> (R)-3-Hydroxy-3-methyl-2-oxopentanoate + NADPH + H+ (R05068, EC 1.1.1.86). Catalysed by ketol-acid reductoisomerase: ilvC.
(9) (R)-2,3-Dihydroxy-3-methylpentanoate <=> (S)-3-Methyl-2-oxopentanoic acid. (R)-2,3-Dihydroxy-3-methylpentanoate <=> (S)-3-Methyl-2-oxopentanoic acid + H2O (R05070, EC 4.2.1.9). Catalysed by dihydroxy-acid dehydratase: ilvD.
(10) (S)-3-Methyl-2-oxopentanoic acid <=> L-Isoleucine. L-Isoleucine + 2-Oxoglutarate <=> (S)-3-Methyl-2-oxopentanoic acid + L-Glutamate (R02199, EC 2.6.1.42). Catalysed by branched-chain amino acid aminotransferase: ilvE.

## Reaction sequence 4
(1) 5-Phospho-alpha-D-ribose 1-diphosphate + L-Glutamine <=> 5-Phosphoribosylamine. 5-Phosphoribosylamine + Diphosphate + L-Glutamate <=> L-Glutamine + 5-Phospho-alpha-D-ribose 1-diphosphate + H2O (R01072, EC 2.4.2.14). Catalysed by amidophosphoribosyltransferase: purF (trd_0750).
(2) 5-Phosphoribosylamine <=> 5'-Phosphoribosylglycinamide. ATP + 5-Phosphoribosylamine + Glycine <=> ADP + Orthophosphate + 5'-Phosphoribosylglycinamide (R04144, EC 6.3.4.13). Catalysed by phosphoribosylamine---glycine ligase: purD (trd_1186).
(3) 5'-Phosphoribosylglycinamide <=> 5'-Phosphoribosyl-N-formylglycinamide. 10-Formyltetrahydrofolate + 5'-Phosphoribosylglycinamide <=> Tetrahydrofolate + 5'-Phosphoribosyl-N-formylglycinamide (R04325, EC 2.1.2.2). Catalysed by phosphoribosylglycinamide formyltransferase 1: purN (trd_1183).
(4) 5'-Phosphoribosyl-N-formylglycinamide <=> 2-(Formamido)-N1-(5'-phosphoribosyl)acetamidine. ATP + 5'-Phosphoribosyl-N-formylglycinamide + L-Glutamine + H2O <=> ADP + Orthophosphate + 2-(Formamido)-N1-(5'-phosphoribosyl)acetamidine + L-Glutamate (R04463, EC 6.3.5.3). Catalysed by phosphoribosylformylglycinamidine synthase subunit PurS: purS (trd_0747); phosphoribosylformylglycinamidine synthase subunit PurQ / glutaminase: purQ (trd_0748); phosphoribosylformylglycinamidine synthase subunit PurL: purL (trd_0749).
(5) 2-(Formamido)-N1-(5'-phosphoribosyl)acetamidine <=> Aminoimidazole ribotide. ATP + 2-(Formamido)-N1-(5'-phosphoribosyl)acetamidine <=> ADP + Orthophosphate + Aminoimidazole ribotide (R04208, EC 6.3.3.1). Catalysed by phosphoribosylformylglycinamidine cyclo-ligase: purM (trd_0863).
(6) Aminoimidazole ribotide <=> 5-Carboxyamino-1-(5-phospho-D-ribosyl)imidazole. ATP + Aminoimidazole ribotide + HCO3- <=> ADP + Orthophosphate + 5-Carboxyamino-1-(5-phospho-D-ribosyl)imidazole (R07404, EC 6.3.4.18). Catalysed by 5-(carboxyamino)imidazole ribonucleotide synthase: purK (trd_0645).
(7) 5-Carboxyamino-1-(5-phospho-D-ribosyl)imidazole <=> 1-(5-Phospho-D-ribosyl)-5-amino-4-imidazolecarboxylate (R07405, EC 5.4.99.18). Catalysed by 5-(carboxyamino)imidazole ribonucleotide mutase: purE (trd_0646).
(8) 1-(5-Phospho-D-ribosyl)-5-amino-4-imidazolecarboxylate <=> 1-(5'-Phosphoribosyl)-5-amino-4-(N-succinocarboxamide)-imidazole. ATP + 1-(5-Phospho-D-ribosyl)-5-amino-4-imidazolecarboxylate + L-Aspartate <=> ADP + Orthophosphate + 1-(5'-Phosphoribosyl)-5-amino-4-(N-succinocarboxamide)-imidazole (R04591, EC 6.3.2.6). Catalysed by phosphoribosylaminoimidazole-succinocarboxamide synthase: purC (trd_0746).
(9) 1-(5'-Phosphoribosyl)-5-amino-4-(N-succinocarboxamide)-imidazole <=> 1-(5'-Phosphoribosyl)-5-amino-4-imidazolecarboxamide. 1-(5'-Phosphoribosyl)-5-amino-4-(N-succinocarboxamide)-imidazole <=> Fumarate + 1-(5'-Phosphoribosyl)-5-amino-4-imidazolecarboxamide (R04559, EC 4.3.2.2). Catalysed by adenylosuccinate lyase: purB (trd_0745).
(10) 1-(5'-Phosphoribosyl)-5-amino-4-imidazolecarboxamide <=> 1-(5'-Phosphoribosyl)-5-formamido-4-imidazolecarboxamide. 10-Formyltetrahydrofolate + 1-(5'-Phosphoribosyl)-5-amino-4-imidazolecarboxamide <=> Tetrahydrofolate + 1-(5'-Phosphoribosyl)-5-formamido-4-imidazolecarboxamide (R04560, EC 2.1.2.3). Catalysed by phosphoribosylaminoimidazolecarboxamide formyltransferase / IMP cyclohydrolase: purH (trd_0867).
(11) 1-(5'-Phosphoribosyl)-5-formamido-4-imidazolecarboxamide <=> IMP. IMP + H2O <=> 1-(5'-Phosphoribosyl)-5-formamido-4-imidazolecarboxamide (R01127, EC 3.5.4.10). Catalysed by phosphoribosylaminoimidazolecarboxamide formyltransferase / IMP cyclohydrolase: purH.

## Reaction sequence 5
(1) 5-Phospho-alpha-D-ribose 1-diphosphate <=> 1-(5-Phospho-D-ribosyl)-ATP. 1-(5-Phospho-D-ribosyl)-ATP + Diphosphate <=> ATP + 5-Phospho-alpha-D-ribose 1-diphosphate (R01071, EC 2.4.2.17). Catalysed by ATP phosphoribosyltransferase: hisG (trd_0638).
(2) 1-(5-Phospho-D-ribosyl)-ATP <=> Phosphoribosyl-AMP. 1-(5-Phospho-D-ribosyl)-ATP + H2O <=> Phosphoribosyl-AMP + Diphosphate (R04035, EC 3.6.1.31). Catalysed by phosphoribosyl-AMP cyclohydrolase / phosphoribosyl-ATP pyrophosphohydrolase: trd_0112.
(3) Phosphoribosyl-AMP <=> 5-(5-Phospho-D-ribosylaminoformimino)-1-(5-phosphoribosyl)-imidazole-4-carboxamide. Phosphoribosyl-AMP + H2O <=> 5-(5-Phospho-D-ribosylaminoformimino)-1-(5-phosphoribosyl)-imidazole-4-carboxamide (R04037, EC 3.5.4.19). Catalysed by phosphoribosyl-AMP cyclohydrolase / phosphoribosyl-ATP pyrophosphohydrolase: trd_0112.
(4) 5-(5-Phospho-D-ribosylaminoformimino)-1-(5-phosphoribosyl)-imidazole-4-carboxamide <=> N-(5'-Phospho-D-1'-ribulosylformimino)-5-amino-1-(5''-phospho-D-ribosyl)-4-imidazolecarboxamide (R04640, EC 5.3.1.16). Catalysed by phosphoribosylformimino-5-aminoimidazole carboxamide ribotide isomerase: hisA (trd_0181).
(5) N-(5'-Phospho-D-1'-ribulosylformimino)-5-amino-1-(5''-phospho-D-ribosyl)-4-imidazolecarboxamide <=> D-erythro-1-(Imidazol-4-yl)glycerol 3-phosphate. N-(5'-Phospho-D-1'-ribulosylformimino)-5-amino-1-(5''-phospho-D-ribosyl)-4-imidazolecarboxamide + L-Glutamine <=> D-erythro-1-(Imidazol-4-yl)glycerol 3-phosphate + 1-(5'-Phosphoribosyl)-5-amino-4-imidazolecarboxamide + L-Glutamate (R04558, EC 4.3.2.10). Catalysed by imidazole glycerol-phosphate synthase subunit HisF: hisF (trd_0183); imidazole glycerol-phosphate synthase subunit HisH: hisH (trd_0180).
(6) D-erythro-1-(Imidazol-4-yl)glycerol 3-phosphate <=> 3-(Imidazol-4-yl)-2-oxopropyl phosphate. D-erythro-1-(Imidazol-4-yl)glycerol 3-phosphate <=> 3-(Imidazol-4-yl)-2-oxopropyl phosphate + H2O (R03457, EC 4.2.1.19). Catalysed by imidazoleglycerol-phosphate dehydratase: hisB (trd_0434).
(7) 3-(Imidazol-4-yl)-2-oxopropyl phosphate <=> L-Histidinol phosphate. L-Histidinol phosphate + 2-Oxoglutarate <=> 3-(Imidazol-4-yl)-2-oxopropyl phosphate + L-Glutamate (R03243, EC 2.6.1.9). Catalysed by histidinol-phosphate aminotransferase: hisC (trd_0435).
(8) L-Histidinol phosphate <=> L-Histidinol. L-Histidinol phosphate + H2O <=> L-Histidinol + Orthophosphate (R03013, EC 3.1.3.15). Catalysed by histidinol-phosphatase (PHP family): trd_A0397.
(9) L-Histidinol <=> L-Histidinal. L-Histidinol + NAD+ <=> L-Histidinal + NADH + H+ (R03012, EC 1.1.1.23). Catalysed by histidinol dehydrogenase: hisD (trd_0637).
(10) L-Histidinal <=> L-Histidine. L-Histidinal + H2O + NAD+ <=> L-Histidine + NADH + H+ (R01163, EC 1.1.1.23). Catalysed by histidinol dehydrogenase: hisD.

## Reaction sequence 6
(1) GTP <=> 2,5-Diamino-6-(5-phospho-D-ribosylamino)pyrimidin-4(3H)-one. GTP + 4 H2O <=> Formate + 2,5-Diamino-6-(5-phospho-D-ribosylamino)pyrimidin-4(3H)-one + 2 Orthophosphate (R00425, EC 3.5.4.25). Catalysed by 3,4-dihydroxy 2-butanone 4-phosphate synthase / GTP cyclohydrolase II: trd_0504.
(2) 2,5-Diamino-6-(5-phospho-D-ribosylamino)pyrimidin-4(3H)-one <=> 5-Amino-6-(5'-phosphoribosylamino)uracil. 2,5-Diamino-6-(5-phospho-D-ribosylamino)pyrimidin-4(3H)-one + H2O <=> 5-Amino-6-(5'-phosphoribosylamino)uracil + Ammonia (R03459, EC 3.5.4.26). Catalysed by diaminohydroxyphosphoribosylaminopyrimidine deaminase / 5-amino-6-(5-phosphoribosylamino)uracil reductase: ribD (trd_0502).
(3) 5-Amino-6-(5'-phosphoribosylamino)uracil <=> 5-Amino-6-(5'-phospho-D-ribitylamino)uracil. 5-Amino-6-(5'-phospho-D-ribitylamino)uracil + NADP+ <=> 5-Amino-6-(5'-phosphoribosylamino)uracil + NADPH + H+ (R03458, EC 1.1.1.193). Catalysed by diaminohydroxyphosphoribosylaminopyrimidine deaminase / 5-amino-6-(5-phosphoribosylamino)uracil reductase: ribD.
(4) 5-Amino-6-(5'-phospho-D-ribitylamino)uracil <=> 5-Amino-6-(1-D-ribitylamino)uracil. 5-Amino-6-(5'-phospho-D-ribitylamino)uracil + H2O <=> 5-Amino-6-(1-D-ribitylamino)uracil + Orthophosphate (R07280, EC 3.1.3.104). Catalysed by FMN hydrolase / 5-amino-6-(5-phospho-D-ribitylamino)uracil phosphatase: trd_1663.
(5) New starting compound: D-Ribulose 5-phosphate <=> L-3,4-Dihydroxybutan-2-one 4-phosphate. D-Ribulose 5-phosphate <=> L-3,4-Dihydroxybutan-2-one 4-phosphate + Formate (R07281, EC 4.1.99.12). Catalysed by 3,4-dihydroxy 2-butanone 4-phosphate synthase / GTP cyclohydrolase II: trd_0504.
(6) 5-Amino-6-(1-D-ribitylamino)uracil + L-3,4-Dihydroxybutan-2-one 4-phosphate <=> 6,7-Dimethyl-8-(D-ribityl)lumazine. 5-Amino-6-(1-D-ribitylamino)uracil + L-3,4-Dihydroxybutan-2-one 4-phosphate <=> 6,7-Dimethyl-8-(D-ribityl)lumazine + 2 H2O + Orthophosphate (R04457, EC 2.5.1.78). Catalysed by 6,7-dimethyl-8-ribityllumazine synthase: ribH (trd_0505).
(7) 6,7-Dimethyl-8-(D-ribityl)lumazine <=> Riboflavin. 2 6,7-Dimethyl-8-(D-ribityl)lumazine <=> Riboflavin + 5-Amino-6-(1-D-ribitylamino)uracil (R00066, EC 2.5.1.9). Catalysed by riboflavin synthase: ribE (trd_0503).
(8) Riboflavin <=> FMN. ATP + Riboflavin <=> ADP + FMN (R00549, EC 2.7.1.26). Catalysed by riboflavin kinase / FMN adenylyltransferase: ribF (trd_0769).
(9) FMN <=> FAD. ATP + FMN <=> Diphosphate + FAD (R00161, EC 2.7.7.2). Catalysed by riboflavin kinase / FMN adenylyltransferase: ribF.

## Reaction sequence 7 (genes listed for only part of it)
(1) Catechol <=> 2-Hydroxymuconate semialdehyde. Catechol + Oxygen <=> 2-Hydroxymuconate semialdehyde (R00816, EC 1.13.11.2). Catalysed by catechol 2,3-dioxygenase: trd_A0327, trd_A0934; catechol 2,3-dioxygenase: trd_1850.
(2) 2-Hydroxymuconate semialdehyde <=> 2-Hydroxymuconate. Reaction R02762.
(3) 2-Hydroxymuconate <=> gamma-Oxalocrotonate (R03966, EC 5.3.2.6). Catalysed by 4-oxalocrotonate tautomerase: trd_1389.
(4) gamma-Oxalocrotonate <=> 2-Hydroxy-2,4-pentadienoate. Reaction R02602.
- Alternative to steps 2-4: 2-Hydroxymuconate semialdehyde <=> 2-Hydroxy-2,4-pentadienoate. 2-Hydroxy-2,4-pentadienoate + Formate <=> 2-Hydroxymuconate semialdehyde + H2O (R02604, EC 3.7.1.9). Catalysed by 2-hydroxymuconate-semialdehyde hydrolase: trd_1390.
(5) 2-Hydroxy-2,4-pentadienoate <=> 4-Hydroxy-2-oxopentanoate. 2-Hydroxy-2,4-pentadienoate + H2O <=> 4-Hydroxy-2-oxopentanoate (R02601, EC 4.2.1.80). Catalysed by 2-keto-4-pentenoate hydratase: trd_1387.
(6) 4-Hydroxy-2-oxopentanoate <=> Pyruvate + Acetaldehyde. Acetaldehyde + Pyruvate <=> 4-Hydroxy-2-oxopentanoate (R00750, EC 4.1.3.39). Catalysed by 4-hydroxy 2-oxovalerate aldolase: trd_1392.
(7) Acetaldehyde <=> Acetyl-CoA. Acetaldehyde + CoA + NAD+ <=> Acetyl-CoA + NADH + H+ (R00228, EC 1.2.1.10). Catalysed by acetaldehyde dehydrogenase: trd_1393.
(8) New starting compound: 4-Methylcatechol <=> 2-Hydroxy-5-methyl-cis,cis-muconic semialdehyde. 4-Methylcatechol + Oxygen <=> 2-Hydroxy-5-methyl-cis,cis-muconic semialdehyde (R05295, EC 1.13.11.2). Catalysed by catechol 2,3-dioxygenase: trd_A0327, trd_A0934; catechol 2,3-dioxygenase: trd_1850.
(9) 2-Hydroxy-5-methyl-cis,cis-muconic semialdehyde <=> 2-Hydroxy-5-methyl-cis,cis-muconate. Reaction R05353.
(10) 2-Hydroxy-5-methyl-cis,cis-muconate <=> 2-Oxo-5-methyl-cis-muconate (R05389, EC 5.3.2.6). Catalysed by 4-oxalocrotonate tautomerase: trd_1389.
(11) 2-Oxo-5-methyl-cis-muconate <=> 2-Hydroxy-cis-hex-2,4-dienoate. Reaction R05374.
- Alternative to steps 9-11: 2-Hydroxy-5-methyl-cis,cis-muconic semialdehyde <=> 2-Hydroxy-cis-hex-2,4-dienoate. 2-Hydroxy-5-methyl-cis,cis-muconic semialdehyde + H2O <=> Formate + 2-Hydroxy-cis-hex-2,4-dienoate (R05865, EC 3.7.1.9). Catalysed by 2-hydroxymuconate-semialdehyde hydrolase: trd_1390.
(12) 2-Hydroxy-cis-hex-2,4-dienoate <=> 4-Hydroxy-2-oxohexanoic acid. Reaction R05864.
(13) 4-Hydroxy-2-oxohexanoic acid <=> Pyruvate + Propanal. Reaction R05298.
(14) Propanal <=> Propanoyl-CoA. Reaction R09097.

## Reaction sequence 8
(1) ADP <=> dADP. dADP + Thioredoxin disulfide + H2O <=> Thioredoxin + ADP (R02017, EC 1.17.4.1). Catalysed by ribonucleoside-diphosphate reductase alpha chain: trd_0949, trd_1409, trd_1815; ribonucleoside-diphosphate reductase beta chain: trd_1408.
(2) dADP <=> dATP. ATP + dADP <=> ADP + dATP (R01137, EC 2.7.4.6). Catalysed by nucleoside-diphosphate kinase: trd_1770.
(3) New starting compound: GDP <=> dGDP. dGDP + Thioredoxin disulfide + H2O <=> GDP + Thioredoxin (R02019, EC 1.17.4.1). Catalysed by ribonucleoside-diphosphate reductase alpha chain: trd_0949, trd_1409, trd_1815; ribonucleoside-diphosphate reductase beta chain: trd_1408.
(4) dGDP <=> dGTP. ATP + dGDP <=> ADP + dGTP (R01857, EC 2.7.4.6). Catalysed by nucleoside-diphosphate kinase: trd_1770.
(5) New starting compound: CDP <=> dCDP. dCDP + Thioredoxin disulfide + H2O <=> Thioredoxin + CDP (R02024, EC 1.17.4.1). Catalysed by ribonucleoside-diphosphate reductase alpha chain: trd_0949, trd_1409, trd_1815; ribonucleoside-diphosphate reductase beta chain: trd_1408.
(6) dCDP <=> dCTP. ATP + dCDP <=> ADP + dCTP (R02326, EC 2.7.4.6). Catalysed by nucleoside-diphosphate kinase: trd_1770.
(7) New starting compound: UDP <=> dUDP. dUDP + Thioredoxin disulfide + H2O <=> Thioredoxin + UDP (R02018, EC 1.17.4.1). Catalysed by ribonucleoside-diphosphate reductase alpha chain: trd_0949, trd_1409, trd_1815; ribonucleoside-diphosphate reductase beta chain: trd_1408.
(8) dUDP <=> dUTP. ATP + dUDP <=> ADP + dUTP (R02331, EC 2.7.4.6). Catalysed by nucleoside-diphosphate kinase: trd_1770.

## Reaction sequence 9
(1) Oxaloacetate + Acetyl-CoA <=> Citrate. Citrate + CoA <=> Acetyl-CoA + H2O + Oxaloacetate (R00351, EC 2.3.3.1). Catalysed by citrate synthase: citZ (trd_A0503).
(2) Citrate <=> Isocitrate. Citrate <=> cis-Aconitate + H2O (R01325, EC 4.2.1.3). Catalysed by aconitate hydratase A / 2-methylisocitrate dehydratase: acnA (trd_A0562). Then: Isocitrate <=> cis-Aconitate + H2O (R01900, EC 4.2.1.3). Catalysed by aconitate hydratase A / 2-methylisocitrate dehydratase: acnA. Alternatively: Citrate <=> Isocitrate (R01324, EC 4.2.1.3). Catalysed by aconitate hydratase A / 2-methylisocitrate dehydratase: acnA.
(3) Isocitrate <=> 2-Oxoglutarate. Isocitrate + NADP+ <=> Oxalosuccinate + NADPH + H+ (R01899, EC 1.1.1.42). Catalysed by isocitrate dehydrogenase: trd_0647. Then: Oxalosuccinate <=> 2-Oxoglutarate + CO2 (R00268, EC 1.1.1.42). Catalysed by isocitrate dehydrogenase: trd_0647. Alternatively: Isocitrate + NADP+ <=> 2-Oxoglutarate + CO2 + NADPH + H+ (R00267, EC 1.1.1.42). Catalysed by isocitrate dehydrogenase: trd_0647.

## Reaction sequence 10 (genes listed for only part of it)
(1) Acetyl-CoA + Oxaloacetate <=> Citrate. Reaction R00351 (citZ), as in step 1 of reaction sequence 9.
(2) Citrate <=> cis-Aconitate. Reaction R01325 (acnA), as in step 2 of reaction sequence 9.
(3) cis-Aconitate <=> Isocitrate. Reaction R01900 (acnA), as in step 2 of reaction sequence 9.
(4) Isocitrate <=> Glyoxylate. Isocitrate <=> Succinate + Glyoxylate (R00479, EC 4.1.3.1). Catalysed by isocitrate/methylisocitrate lyase: trd_0496.
(5) Acetyl-CoA + Glyoxylate <=> (S)-Malate. (S)-Malate + CoA <=> Acetyl-CoA + H2O + Glyoxylate (R00472, EC 2.3.3.9). Catalysed by malate synthase: aceB (trd_0495). Alternatively: L-Malyl-CoA <=> Acetyl-CoA + Glyoxylate (R00473, EC 4.1.3.24). Catalysed by malyl-CoA/(S)-citramalyl-CoA lyase: trd_0455. Then: L-Malyl-CoA + H2O <=> (S)-Malate + CoA (R10612).
(6) (S)-Malate <=> Oxaloacetate. (S)-Malate + NAD+ <=> Oxaloacetate + NADH + H+ (R00342, EC 1.1.1.37). Catalysed by malate dehydrogenase: mdh (trd_0921).

## Reaction sequence 11
(1) Chorismate <=> Anthranilate. Chorismate + Ammonia <=> Anthranilate + Pyruvate + H2O (R00985, EC 4.1.3.27). Catalysed by anthranilate synthase component I: trpE (trd_0102); anthranilate synthase component II: trd_0103. Alternatively: Chorismate + L-Glutamine <=> Anthranilate + Pyruvate + L-Glutamate (R00986, EC 4.1.3.27). Catalysed by anthranilate synthase component I: trpE; anthranilate synthase component II: trd_0103.
(2) Anthranilate <=> N-(5-Phospho-D-ribosyl)anthranilate. N-(5-Phospho-D-ribosyl)anthranilate + Diphosphate <=> Anthranilate + 5-Phospho-alpha-D-ribose 1-diphosphate (R01073, EC 2.4.2.18). Catalysed by anthranilate phosphoribosyltransferase: trpD (trd_0104).
(3) N-(5-Phospho-D-ribosyl)anthranilate <=> 1-(2-Carboxyphenylamino)-1-deoxy-D-ribulose 5-phosphate (R03509, EC 5.3.1.24). Catalysed by phosphoribosylanthranilate isomerase: trpF (trd_0106).
(4) 1-(2-Carboxyphenylamino)-1-deoxy-D-ribulose 5-phosphate <=> Indoleglycerol phosphate. 1-(2-Carboxyphenylamino)-1-deoxy-D-ribulose 5-phosphate <=> Indoleglycerol phosphate + CO2 + H2O (R03508, EC 4.1.1.48). Catalysed by indole-3-glycerol phosphate synthase: trpC (trd_0105).
(5) Indoleglycerol phosphate <=> L-Tryptophan. L-Serine + Indoleglycerol phosphate <=> L-Tryptophan + D-Glyceraldehyde 3-phosphate + H2O (R02722, EC 4.2.1.20). Catalysed by tryptophan synthase alpha chain: trpA (trd_0108); tryptophan synthase beta chain: trpB (trd_0107); tryptophan synthase beta chain: trd_A0200.

## Reaction sequence 12
(1) Glycerone phosphate <=> D-Glyceraldehyde 3-phosphate. D-Glyceraldehyde 3-phosphate <=> Glycerone phosphate (R01015, EC 5.3.1.1). Catalysed by triosephosphate isomerase (TIM): tpiA (trd_0780).

This pathway is Metabolic pathways - Thermomicrobium roseum.
KEGG pathway tro01100
Class: Pathway map
